Pathway: 2-Oxocarboxylic acid metabolism - Prochlorococcus marinus MIT 9215
KEGG pathway pmh01210
Organism: Prochlorococcus marinus MIT 9215 (Prokaryotes > Bacteria > Cyanobacteriota > Prochlorococcus)
Derived from the reference map by orthology, which does not show that the pathway is active here.
Class: Pathway map

## Valine/isoleucine biosynthesis, pyruvate => valine / 2-oxobutanoate => isoleucine (module M00019, complete in this genome)
(1) Pyruvate => (S)-2-Acetolactate. (S)-2-Acetolactate + CO2 <=> 2 Pyruvate (R00226, EC 2.2.1.6). Catalysed by acetolactate synthase I/II/III large subunit: ilvB (P9215_06071); acetolactate synthase I/III small subunit: ilvH (P9215_13601).
(2) (S)-2-Acetolactate <=> 3-Hydroxy-3-methyl-2-oxobutanoic acid (R05071, EC 1.1.1.86). Catalysed by ketol-acid reductoisomerase: ilvC (P9215_15441).
(3) 3-Hydroxy-3-methyl-2-oxobutanoic acid => (R)-2,3-Dihydroxy-3-methylbutanoate. (R)-2,3-Dihydroxy-3-methylbutanoate + NADP+ <=> 3-Hydroxy-3-methyl-2-oxobutanoic acid + NADPH + H+ (R04440, EC 1.1.1.86). Catalysed by ketol-acid reductoisomerase: ilvC.
* Alternative to steps 2-3: (S)-2-Acetolactate => (R)-2,3-Dihydroxy-3-methylbutanoate. (R)-2,3-Dihydroxy-3-methylbutanoate + NADP+ <=> (S)-2-Acetolactate + NADPH + H+ (R04439, EC 1.1.1.86). Catalysed by ketol-acid reductoisomerase: ilvC.
(4) (R)-2,3-Dihydroxy-3-methylbutanoate => 3-Methyl-2-oxobutanoic acid. (R)-2,3-Dihydroxy-3-methylbutanoate <=> 3-Methyl-2-oxobutanoic acid + H2O (R04441, EC 4.2.1.9). Catalysed by dihydroxy-acid dehydratase: ilvD (P9215_08681).
(5) 3-Methyl-2-oxobutanoic acid <=> L-Valine. L-Valine + 2-Oxoglutarate <=> 3-Methyl-2-oxobutanoic acid + L-Glutamate (R01214, EC 2.6.1.42). Catalysed by branched-chain amino acid aminotransferase: ilvE (P9215_10141), P9215_19661.
(6) New starting compound: 2-Oxobutanoate => (S)-2-Aceto-2-hydroxybutanoate. Pyruvate + 2-Oxobutanoate <=> (S)-2-Aceto-2-hydroxybutanoate + CO2 (R08648, EC 2.2.1.6). Catalysed by acetolactate synthase I/II/III large subunit: ilvB; acetolactate synthase I/III small subunit: ilvH.
(7) (S)-2-Aceto-2-hydroxybutanoate <=> (R)-3-Hydroxy-3-methyl-2-oxopentanoate (R05069, EC 1.1.1.86). Catalysed by ketol-acid reductoisomerase: ilvC.
(8) (R)-3-Hydroxy-3-methyl-2-oxopentanoate => (R)-2,3-Dihydroxy-3-methylpentanoate. (R)-2,3-Dihydroxy-3-methylpentanoate + NADP+ <=> (R)-3-Hydroxy-3-methyl-2-oxopentanoate + NADPH + H+ (R05068, EC 1.1.1.86). Catalysed by ketol-acid reductoisomerase: ilvC.
(9) (R)-2,3-Dihydroxy-3-methylpentanoate => (S)-3-Methyl-2-oxopentanoic acid. (R)-2,3-Dihydroxy-3-methylpentanoate <=> (S)-3-Methyl-2-oxopentanoic acid + H2O (R05070, EC 4.2.1.9). Catalysed by dihydroxy-acid dehydratase: ilvD.
(10) (S)-3-Methyl-2-oxopentanoic acid <=> L-Isoleucine. L-Isoleucine + 2-Oxoglutarate <=> (S)-3-Methyl-2-oxopentanoic acid + L-Glutamate (R02199, EC 2.6.1.42). Catalysed by branched-chain amino acid aminotransferase: ilvE, P9215_19661.

## Citrate cycle, first carbon oxidation, oxaloacetate => 2-oxoglutarate (module M00010, complete in this genome)
(1) Oxaloacetate + Acetyl-CoA => Citrate. Citrate + CoA <=> Acetyl-CoA + H2O + Oxaloacetate (R00351, EC 2.3.3.1, 2.3.3.5). Catalysed by citrate synthase: gltA (P9215_01791).
(2) Citrate => Isocitrate. Citrate <=> cis-Aconitate + H2O (R01325, EC 4.2.1.3). Catalysed by aconitate hydratase 2 / 2-methylisocitrate dehydratase: acnB (P9215_19731). Then: Isocitrate <=> cis-Aconitate + H2O (R01900, EC 4.2.1.3). Catalysed by aconitate hydratase 2 / 2-methylisocitrate dehydratase: acnB. Alternatively: Citrate <=> Isocitrate (R01324, EC 4.2.1.3). Catalysed by aconitate hydratase 2 / 2-methylisocitrate dehydratase: acnB.
(3) Isocitrate => 2-Oxoglutarate. Isocitrate + NADP+ <=> Oxalosuccinate + NADPH + H+ (R01899, EC 1.1.1.42). Catalysed by isocitrate dehydrogenase: icd (P9215_18691). Then: Oxalosuccinate <=> 2-Oxoglutarate + CO2 (R00268, EC 1.1.1.42). Catalysed by isocitrate dehydrogenase: icd. Alternatively: Isocitrate + NADP+ <=> 2-Oxoglutarate + CO2 + NADPH + H+ (R00267, EC 1.1.1.42). Catalysed by isocitrate dehydrogenase: icd.

## Ornithine biosynthesis, glutamate => ornithine (module M00028, complete in this genome)
(1) L-Glutamate => N-Acetyl-L-glutamate. Acetyl-CoA + L-Glutamate <=> CoA + N-Acetyl-L-glutamate (R00259, EC 2.3.1.1). Catalysed by glutamate N-acetyltransferase / amino-acid N-acetyltransferase: argJ (P9215_00601).
(2) N-Acetyl-L-glutamate => N-Acetyl-L-glutamate 5-phosphate. ATP + N-Acetyl-L-glutamate <=> ADP + N-Acetyl-L-glutamate 5-phosphate (R02649, EC 2.7.2.8). Catalysed by acetylglutamate kinase: argB (P9215_05811).
(3) N-Acetyl-L-glutamate 5-phosphate => N-Acetyl-L-glutamate 5-semialdehyde. N-Acetyl-L-glutamate 5-semialdehyde + Orthophosphate + NADP+ <=> N-Acetyl-L-glutamate 5-phosphate + NADPH + H+ (R03443, EC 1.2.1.38). Catalysed by N-acetyl-gamma-glutamyl-phosphate reductase: argC (P9215_10001).
(4) N-Acetyl-L-glutamate 5-semialdehyde => N-Acetylornithine. N-Acetylornithine + 2-Oxoglutarate <=> N-Acetyl-L-glutamate 5-semialdehyde + L-Glutamate (R02283, EC 2.6.1.11). Catalysed by acetylornithine/N-succinyldiaminopimelate aminotransferase: argD (P9215_15301).
(5) N-Acetylornithine => L-Ornithine. N-Acetylornithine + L-Glutamate <=> L-Ornithine + N-Acetyl-L-glutamate (R02282, EC 2.3.1.35). Catalysed by glutamate N-acetyltransferase / amino-acid N-acetyltransferase: argJ.

## Leucine biosynthesis, 2-oxoisovalerate => 2-oxoisocaproate (module M00432, complete in this genome)
(1) 3-Methyl-2-oxobutanoic acid + Acetyl-CoA => alpha-Isopropylmalate. alpha-Isopropylmalate + CoA <=> Acetyl-CoA + 3-Methyl-2-oxobutanoic acid + H2O (R01213, EC 2.3.3.13). Catalysed by 2-isopropylmalate synthase: leuA (P9215_12011).
(2) alpha-Isopropylmalate => (2R,3S)-3-Isopropylmalate. alpha-Isopropylmalate <=> 2-Isopropylmaleate + H2O (R03968, EC 4.2.1.33). Catalysed by 3-isopropylmalate/(R)-2-methylmalate dehydratase large subunit: leuC (P9215_02801); 3-isopropylmalate/(R)-2-methylmalate dehydratase small subunit: leuD (P9215_02791). Then: (2R,3S)-3-Isopropylmalate <=> 2-Isopropylmaleate + H2O (R04001, EC 4.2.1.33). Catalysed by 3-isopropylmalate/(R)-2-methylmalate dehydratase large subunit: leuC; 3-isopropylmalate/(R)-2-methylmalate dehydratase small subunit: leuD.
(3) (2R,3S)-3-Isopropylmalate => 4-Methyl-2-oxopentanoate. (2R,3S)-3-Isopropylmalate + NAD+ <=> (2S)-2-Isopropyl-3-oxosuccinate + NADH + H+ (R04426, EC 1.1.1.85). Catalysed by 3-isopropylmalate dehydrogenase: leuB (P9215_08811). Then: 4-Methyl-2-oxopentanoate + CO2 <=> (2S)-2-Isopropyl-3-oxosuccinate (R01652). Non-enzymatic.

## Isoleucine biosynthesis, pyruvate => 2-oxobutanoate (module M00535, partly present)
(1) Pyruvate => (R)-2-Methylmalate. Reaction R07399. No gene is listed for this step.
(2) (R)-2-Methylmalate => 2-Methylmaleate. (R)-2-Methylmalate <=> 2-Methylmaleate + H2O (R03896, EC 4.2.1.35). Catalysed by 3-isopropylmalate/(R)-2-methylmalate dehydratase large subunit: leuC; 3-isopropylmalate/(R)-2-methylmalate dehydratase small subunit: leuD.
(3) 2-Methylmaleate => D-erythro-3-Methylmalate. 2-Methylmaleate + H2O <=> D-erythro-3-Methylmalate (R03898, EC 4.2.1.35). Catalysed by 3-isopropylmalate/(R)-2-methylmalate dehydratase large subunit: leuC; 3-isopropylmalate/(R)-2-methylmalate dehydratase small subunit: leuD.
(4) D-erythro-3-Methylmalate => 2-Oxobutanoate. 2-Oxobutanoate + CO2 + NADH + H+ <=> D-erythro-3-Methylmalate + NAD+ (R00994, EC 1.1.1.85). Catalysed by 3-isopropylmalate dehydrogenase: leuB.

## Further reactions
* L-Aspartate => 4-Phospho-L-aspartate. ATP + L-Aspartate <=> ADP + 4-Phospho-L-aspartate (R00480, EC 2.7.2.4). Catalysed by aspartate kinase: lysC (P9215_19211).
* 4-Phospho-L-aspartate => L-Aspartate 4-semialdehyde. L-Aspartate 4-semialdehyde + Orthophosphate + NADP+ <=> 4-Phospho-L-aspartate + NADPH + H+ (R02291, EC 1.2.1.11). Catalysed by aspartate-semialdehyde dehydrogenase: asd (P9215_19271).
* Links 2-Oxoglutarate + L-Phenylalanine and L-Glutamate + Phenylpyruvate. L-Phenylalanine + 2-Oxoglutarate <=> Phenylpyruvate + L-Glutamate (R00694, EC 2.6.1.1). Catalysed by aspartate aminotransferase: aspC (P9215_07591).
* Links 2-Oxoglutarate + L-Tyrosine and L-Glutamate + 3-(4-Hydroxyphenyl)pyruvate. L-Tyrosine + 2-Oxoglutarate <=> 3-(4-Hydroxyphenyl)pyruvate + L-Glutamate (R00734, EC 2.6.1.1). Catalysed by aspartate aminotransferase: aspC.
* 2-Oxoglutarate => Succinyl-CoA. 2-Oxoglutarate + CoA + NAD+ <=> Succinyl-CoA + CO2 + NADH + H+ (R08549, EC 1.2.1.105). Catalysed by dihydrolipoyl dehydrogenase: lpd (P9215_15261).
* 2-Oxoadipate => Glutaryl-CoA. 2-Oxoadipate + CoA + NAD+ <=> Glutaryl-CoA + CO2 + NADH + H+ (R01933, EC 1.2.1.-). Catalysed by dihydrolipoyl dehydrogenase: lpd.
* Pyruvate => Acetyl-CoA. Pyruvate + CoA + NAD+ <=> Acetyl-CoA + CO2 + NADH + H+ (R00209, EC 1.2.1.104). Catalysed by pyruvate dehydrogenase E1 component subunit alpha: acoA (P9215_15161); pyruvate dehydrogenase E1 component subunit beta: pdhB (P9215_09601); dihydrolipoyl dehydrogenase: lpd; pyruvate dehydrogenase E2 component (dihydrolipoyllysine-residue acetyltransferase): odhB (P9215_04811).
* 3-Methyl-2-oxobutanoic acid => 2-Methylpropanoyl-CoA. 3-Methyl-2-oxobutanoic acid + CoA + NAD+ <=> 2-Methylpropanoyl-CoA + CO2 + NADH + H+ (R01210, EC 1.2.1.25). Catalysed by dihydrolipoyl dehydrogenase: lpd.
* 2-Oxobutanoate <=> (S)-2-Aminobutanoate. (S)-2-Aminobutanoate + 2-Oxoglutarate <=> 2-Oxobutanoate + L-Glutamate (R10991, EC 2.6.1.42). Catalysed by branched-chain amino acid aminotransferase: ilvE, P9215_19661.
* (S)-3-Methyl-2-oxopentanoic acid => (S)-2-Methylbutanoyl-CoA. (S)-3-Methyl-2-oxopentanoic acid + CoA + NAD+ <=> (S)-2-Methylbutanoyl-CoA + CO2 + NADH + H+ (R03171, EC 1.2.1.25). Catalysed by dihydrolipoyl dehydrogenase: lpd.
* Oxaloacetate <=> L-Aspartate. L-Aspartate + 2-Oxoglutarate <=> Oxaloacetate + L-Glutamate (R00355, EC 2.6.1.1). Catalysed by aspartate aminotransferase: aspC.
* alpha-Isopropylmalate => (2R,3S)-3-Isopropylmalate. (2R,3S)-3-Isopropylmalate <=> alpha-Isopropylmalate (R10170, EC 4.2.1.33). Catalysed by 3-isopropylmalate/(R)-2-methylmalate dehydratase large subunit: leuC; 3-isopropylmalate/(R)-2-methylmalate dehydratase small subunit: leuD.
* (2R,3S)-3-Isopropylmalate => 4-Methyl-2-oxopentanoate. (2R,3S)-3-Isopropylmalate + NAD+ <=> 4-Methyl-2-oxopentanoate + CO2 + NADH + H+ (R10052, EC 1.1.1.85). Catalysed by 3-isopropylmalate dehydrogenase: leuB.
* 4-Methyl-2-oxopentanoate <=> L-Leucine. L-Leucine + 2-Oxoglutarate <=> 4-Methyl-2-oxopentanoate + L-Glutamate (R01090, EC 2.6.1.42). Catalysed by branched-chain amino acid aminotransferase: ilvE, P9215_19661.
* 4-Methyl-2-oxopentanoate => 3-Methylbutanoyl-CoA. 4-Methyl-2-oxopentanoate + CoA + NAD+ <=> 3-Methylbutanoyl-CoA + CO2 + NADH + H+ (R01651, EC 1.2.1.25). Catalysed by dihydrolipoyl dehydrogenase: lpd.
* L-Alanine <=> Pyruvate. L-Alanine + Glyoxylate <=> Pyruvate + Glycine (R00369, EC 2.6.1.44). Catalysed by alanine-glyoxylate transaminase / serine-glyoxylate transaminase / serine-pyruvate transaminase: spt (P9215_09711).
* 2-(2'-Methylthio)ethylmalic acid <=> 3-(2'-Methylthio)ethylmalic acid (R08620, EC 4.2.1.170). Catalysed by 3-isopropylmalate/(R)-2-methylmalate dehydratase large subunit: leuC.
* Links 2-Oxo-5-methylthiopentanoic acid and Homomethionine. 2-Oxo-5-methylthiopentanoic acid + L-Amino acid <=> Homomethionine + 2-Oxo acid (R08622, EC 2.6.1.-). Catalysed by branched-chain amino acid aminotransferase: ilvE, P9215_19661.
* 2-(3'-Methylthio)propylmalic acid <=> 3-(3'-Methylthio)propylmalic acid (R08624, EC 4.2.1.170). Catalysed by 3-isopropylmalate/(R)-2-methylmalate dehydratase large subunit: leuC.
* Links 2-Oxo-6-methylthiohexanoic acid and Dihomomethionine. 2-Oxo-6-methylthiohexanoic acid + L-Amino acid <=> Dihomomethionine + 2-Oxo acid (R08626, EC 2.6.1.-). Catalysed by branched-chain amino acid aminotransferase: ilvE, P9215_19661.
* 2-(4'-Methylthio)butylmalic acid <=> 3-(4'-Methylthio)butylmalic acid (R08628, EC 4.2.1.170). Catalysed by 3-isopropylmalate/(R)-2-methylmalate dehydratase large subunit: leuC.
* 2-(5'-Methylthio)pentylmalic acid <=> 3-(5'-Methylthio)pentylmalic acid (R08634, EC 4.2.1.170). Catalysed by 3-isopropylmalate/(R)-2-methylmalate dehydratase large subunit: leuC.
* 2-(6'-Methylthio)hexylmalic acid <=> 3-(6'-Methylthio)hexylmalic acid (R08641, EC 4.2.1.170). Catalysed by 3-isopropylmalate/(R)-2-methylmalate dehydratase large subunit: leuC.
* 2-(7'-Methylthio)heptylmalic acid <=> 3-(7'-Methylthio)heptylmalic acid (R08645, EC 4.2.1.170). Catalysed by 3-isopropylmalate/(R)-2-methylmalate dehydratase large subunit: leuC.

## Modules complete in this genome
* Valine/isoleucine biosynthesis, pyruvate => valine / 2-oxobutanoate => isoleucine (M00019)
* Ornithine biosynthesis, glutamate => ornithine (M00028)
* Citrate cycle, first carbon oxidation, oxaloacetate => 2-oxoglutarate (M00010)
* Leucine biosynthesis, 2-oxoisovalerate => 2-oxoisocaproate (M00432)
* Pyruvate oxidation, pyruvate => acetyl-CoA (M00307)
